P3_A3 (Mvgnu/glyclact): Anaplerotic Reactions
Organism: an organism or community that the file does not name
6 reactions and 7 genes.
The model file names no subsystems; reactions are grouped by the subsystem or pathway that their identifiers have in BiGG, VMH, KEGG or MetaCyc, so a group may be only a fragment of its pathway.

1. Malic enzyme (NAD) (ME1), EC 1.1.1.38, 1.1.1.39
   L-Malate + NAD+ -> CO2 + NADH + Pyruvate  (cytosol)
   Genes: AGLDBDBL_01897 or AGLDBDBL_02637

2. Malic enzyme (NADP) (ME2), EC 1.1.1.40
   L-Malate + NADP+ -> CO2 + NADPH + Pyruvate  (cytosol)
   Genes: AGLDBDBL_01897 or AGLDBDBL_02637

3. Inorganic diphosphatase (PPA), EC 3.6.1.1
   H2O + Diphosphate -> H+ + 2 Phosphate  (cytosol)
   Genes: AGLDBDBL_01363 or AGLDBDBL_01901 or AGLDBDBL_02474

4. Inorganic triphosphatase (PPA2), EC 3.6.1.25
   H2O + Inorganic triphosphate -> H+ + Phosphate + Diphosphate  (cytosol)
   Genes: AGLDBDBL_02474

5. Phosphoenolpyruvate carboxylase (PPC), EC 4.1.1.31
   CO2 + H2O + Phosphoenolpyruvate -> H+ + Oxaloacetate + Phosphate  (cytosol)
   Genes: AGLDBDBL_02156

6. Phosphoenolpyruvate carboxykinase (PPCK), EC 4.1.1.49
   ATP + Oxaloacetate -> ADP + CO2 + Phosphoenolpyruvate  (cytosol)
   Genes: AGLDBDBL_01725

Genes: AGLDBDBL_01897, AGLDBDBL_02637, AGLDBDBL_01363, AGLDBDBL_01901, AGLDBDBL_02474, AGLDBDBL_02156, AGLDBDBL_01725